output_orthofinder_from_HS (PaulineGHG/aucomana): methylaspartate cycle
Organism: an organism or community that the file does not name
9 reactions and 16 genes.

reaction | equation | compartment | EC | gene rule | PMID
fumarate hydratase | (S)-malate ⇌ H2O + fumarate | cytosol | - | (ECIAI1_4352) or (ECIAI1_1662) or (ECIAI1_1663) | -
fumarate reductase, iron-sulfur protein | an electron-transfer quinone + succinate ⇌ an electron-transfer quinol + fumarate | cytosol | - | (ECIAI1_4391) or (ECIAI1_0698) or (ECIAI1_4390) | -
malate dehydrogenase (oxaloacetate-decarboxylating) | (S)-malate + NAD+ ⇌ oxaloacetate + NADH + H+ | cytosol | - | (ECIAI1_3378) or (ECIAI1_0839) or (ECIAI1_1483) | -
citrate (Si)-synthase | acetyl-CoA + H2O + oxaloacetate → citrate + CoA + H+ | cytosol | - | ECIAI1_0694 | -
aconitate hydratase 1 | citrate ⇌ cis-aconitate + H2O | cytosol | - | (ECIAI1_1299) or (ECIAI1_0116) | -
cis-aconitate hydratase | cis-aconitate + H2O ⇌ D-threo-isocitrate | cytosol | - | (ECIAI1_1299) or (ECIAI1_0116) | -
isocitrate dehydrogenase, NADP-dependent | D-threo-isocitrate + NADP+ ⇌ 2-oxoglutarate + NADPH + CO2 | cytosol | - | ECIAI1_1174 | -
methylmalonyl-CoA mutase | (R)-methylmalonyl-CoA ⇌ succinyl-CoA | cytosol | - | ECIAI1_3037 | -
succinate-CoA ligase | succinate + CoA + ATP ⇌ succinyl-CoA + ADP + phosphate | cytosol | - | (ECIAI1_0701) or (ECIAI1_0702) | -

Genes: ECIAI1_1299, ECIAI1_0116, ECIAI1_0694, ECIAI1_4352, ECIAI1_1662, ECIAI1_1663, ECIAI1_1174, ECIAI1_3378, ECIAI1_0839, ECIAI1_1483, ECIAI1_3037, ECIAI1_4391, ECIAI1_0698, ECIAI1_4390, ECIAI1_0701, ECIAI1_0702